One subsystem of GCF_000349945.1 (allons42/eBiota), a genome-scale metabolic model of an organism or community that the file does not name: 6 reactions and 6 genes.
The model file names no subsystems; reactions are grouped by the subsystem or pathway that their identifiers have in BiGG, VMH, KEGG or MetaCyc, so a group may be only a fragment of its pathway.

1. Fatty acid  CoA ligase  hexadecanoate, EC 6.2.1.3
   ATP + CoA + Hexadecanoate (n-C16:0) → AMP + Palmitoyl-CoA (n-C16:0CoA) + Diphosphate  (cytosol)
   Genes: WP_015435400.1 or WP_015436225.1 or WP_015436774.1 or WP_015437614.1 or WP_041656004.1 or WP_041656285.1

2. Fatty acid  CoA ligase  hexadecenoate
   ATP + CoA + Hexadecenoate (n-C16:1) → AMP + Hexadecenoyl-CoA (n-C16:1CoA) + Diphosphate  (cytosol)
   Genes: WP_015436225.1 or WP_015436774.1 or WP_041656004.1 or WP_041656285.1

3. Fatty acid  CoA ligase  octadecanoate, EC 6.2.1.3
   ATP + CoA + Octadecanoate (n-C18:0) → AMP + Diphosphate + Stearoyl-CoA (n-C18:0CoA)  (cytosol)
   Genes: WP_041656004.1

4. Fatty acid  CoA ligase  octadecenoate
   ATP + CoA + Octadecenoate (n-C18:1) → AMP + Octadecenoyl-CoA (n-C18:1CoA) + Diphosphate  (cytosol)
   Genes: WP_015436225.1 or WP_015436774.1 or WP_041656004.1 or WP_041656285.1

5. Fatty-acid--CoA ligase
   ATP + CoA + Arachidic acid → AMP + Diphosphate + Arachidyl coenzyme A  (cytosol)
   Genes: WP_041656004.1

6. Fatty-acid--CoA ligase (octanoate), EC 6.2.1.3
   ATP + CoA + Octanoate (n-C8:0) → AMP + Octanoyl-CoA (n-C8:0CoA) + Diphosphate  (cytosol)
   Genes: WP_041656004.1

Genes: WP_015435400.1, WP_015436225.1, WP_015436774.1, WP_015437614.1, WP_041656004.1, WP_041656285.1

Subsystem: Fatty acid activation